One subsystem of Path2Models BMID000000141563, a genome-scale metabolic model of Rhodospirillum centenum (strain ATCC 51521 / SW): 22 reactions and 27 genes.
The model assigns no subsystems; reactions are grouped by the KEGG pathway of their KEGG reaction, so a group may be only a fragment of its pathway. Arrows are two-way because the pipeline did not curate directions.

1. CDP-diacylglycerol:L-serine 3-phosphatidyltransferase, EC 2.7.8.8
   H(+) + CMP + 3-sn-phosphatidyl-L-serine <-> a CDP-diacylglycerol + L-serine  (intracellular)
   Genes: RC1_1431 or MetaCyc_GHCM_1412_MONOMER
   KEGG R01800

2. CDP-diacylglycerol:choline O-phosphatidyltransferase, EC 2.7.8.24
   H(+) + a 1,2-diacyl-sn-glycero-3-phosphocholine + CMP <-> a CDP-diacylglycerol + choline  (intracellular)
   Genes: RC1_1051 or MetaCyc_GHCM_1035_MONOMER
   KEGG R05794

3. CTP:phosphatidate cytidyltransferase, EC 2.7.7.41
   H(+) + diphosphate(3-) + a CDP-diacylglycerol <-> H(+) + a 1,2-diacylglycerol-3-phosphate + CTP(3-)  (intracellular)
   Genes: RC1_1203 or MetaCyc_GHCM_1185_MONOMER
   KEGG R01799

4. acyl-CoA:1-acyl-sn-glycerol-3-phosphate 2-O-acyltransferase, EC 2.3.1.51
   a 1,2-diacylglycerol-3-phosphate + CoA <-> 1-acyl-sn-glycerol 3-phosphate + acyl-CoA  (intracellular)
   Genes: RC1_2606 or RC1_4095
   KEGG R02241

5. acyl-CoA:sn-glycerol-3-phosphate 1-O-acyltransferase, EC 2.3.1.15
   CoA + 1-acyl-sn-glycerol 3-phosphate <-> acyl-CoA + sn-glycerol 3-phosphate(2-)  (intracellular)
   Genes: RC1_1328 or RC1_1526 or MetaCyc_GHCM_1309_MONOMER
   KEGG R00851

6. sn-Glycero-3-phosphoethanolamine glycerophosphohydrolase, EC 3.1.4.2, 3.1.4.46
   H2O + sn-glycero-3-phosphoethanolamine zwitterion <-> H(+) + ethanolamine + sn-glycerol 3-phosphate(2-)  (intracellular)
   Genes: RC1_0289 or RC1_2887 or RC1_2941
   KEGG R01470

7. L-1-phosphatidylethanolamine:L-serine phosphatidyltransferase, EC 2.7.8.29
   ethanolamine + 3-sn-phosphatidyl-L-serine <-> sn-glycero-3-phosphoethanolamine zwitterion + L-serine  (intracellular)
   Genes: RC1_1432
   KEGG R07376

8. 1-Acyl-sn-glycero-3-phosphoethanolamine aldehydohydrolase, EC 3.1.1.5
   H2O + 1-acyl-sn-glycero-3-phosphoethanolamine <-> H(+) + sn-glycero-3-phosphoethanolamine zwitterion + fatty acid anion  (intracellular)
   Genes: RC1_3579
   KEGG R03416

9. L-2-Lysophosphatidylethanolamine aldehydohydrolase, EC 3.1.1.5
   H2O + 2-acyl-sn-glycero-3-phosphoethanolamine <-> sn-glycero-3-phosphoethanolamine zwitterion + fatty acid anion  (intracellular)
   Genes: RC1_3579
   KEGG R03417

10. R02744, EC 3.1.1.5
   H2O + 2-acylglycerophosphocholine <-> H(+) + L-alpha-glycerophosphocholine + fatty acid anion  (intracellular)
   Genes: RC1_3579 or MetaCyc_GHCM_3231_MONOMER or MetaCyc_GHCM_3554_MONOMER
   KEGG R02744, R02747

11. 1-Acyl-sn-glycero-3-phosphocholine acylhydrolase, EC 3.1.1.4, 3.1.1.5
   H2O + 1-acylglycerophosphocholine <-> L-alpha-glycerophosphocholine + fatty acid anion  (intracellular)
   Genes: RC1_3579
   KEGG R02746, R07291

12. sn-Glycero-3-phosphocholine glycerophosphohydrolase, EC 3.1.4.2, 3.1.4.46
   H2O + L-alpha-glycerophosphocholine <-> H(+) + sn-glycerol 3-phosphate(2-) + choline  (intracellular)
   Genes: RC1_0289 or RC1_2887 or RC1_2941
   KEGG R01030

13. Phosphatidylcholine phosphatidohydrolase, EC 3.1.4.4
   H(+) + a 1,2-diacylglycerol-3-phosphate + choline <-> a 1,2-diacyl-sn-glycero-3-phosphocholine + H2O  (intracellular)
   Genes: MetaCyc_GHCM_783_MONOMER
   KEGG R01310

14. S-Adenosyl-L-methionine:phosphatidyl-N-dimethylethanolamine N-methyltransferase, EC 2.1.1.16, 2.1.1.71
   H(+) + a 1,2-diacyl-sn-glycero-3-phosphocholine + S-adenosyl-L-homocysteine <-> S-adenosyl-L-methionine + phosphatidyl-N,N-dimethylethanolamine  (intracellular)
   Genes: MetaCyc_GHCM_1537_MONOMER
   KEGG R01320

15. S-Adenosyl-L-methionine:phosphatidyl-N-methylethanolamine N-methyltransferase, EC 2.1.1.16, 2.1.1.71
   H(+) + S-adenosyl-L-homocysteine + phosphatidyl-N,N-dimethylethanolamine <-> S-adenosyl-L-methionine + phosphatidyl-N-methylethanolamine  (intracellular)
   Genes: MetaCyc_GHCM_1537_MONOMER
   KEGG R03424

16. S-Adenosyl-L-methionine:phosphatidylethanolamine N-methyltransferase, EC 2.1.1.17
   H(+) + S-adenosyl-L-homocysteine + phosphatidyl-N-methylethanolamine <-> S-adenosyl-L-methionine + sn-glycero-3-phosphoethanolamine zwitterion  (intracellular)
   Genes: MetaCyc_GHCM_1537_MONOMER
   KEGG R02056

17. Phsophatidyl-L-serine carboxy-lyase, EC 4.1.1.65
   H(+) + 3-sn-phosphatidyl-L-serine <-> CO(2) + sn-glycero-3-phosphoethanolamine zwitterion  (intracellular)
   Genes: RC1_1432 or MetaCyc_GHCM_1413_MONOMER
   KEGG R02055

18. sn-Glycerol-3-phosphate:NAD+ 2-oxidoreductase, EC 1.1.1.261, 1.1.1.8, 1.1.1.94
   H(+) + NADH(2-) + glycerone phosphate <-> sn-glycerol 3-phosphate(2-) + NAD(+)  (intracellular)
   Genes: RC1_2361
   KEGG R00842

19. sn-Glycerol-3-phosphate:NADP+ 2-oxidoreductase, EC 1.1.1.261, 1.1.1.94
   H(+) + NADPH + glycerone phosphate <-> NADP(+) + sn-glycerol 3-phosphate(2-)  (intracellular)
   Genes: RC1_2361 or MetaCyc_GHCM_2339_MONOMER
   KEGG R00844

20. sn-Glycerol-3-phosphate:(acceptor) 2-oxidoreductase, EC 1.1.5.3, 1.1.99.5
   H(+) + sn-glycerol 3-phosphate(2-) + FAD <-> H(+) + FADH2 + glycerone phosphate  (intracellular)
   Genes: RC1_0265
   KEGG R00848

21. CDP-diacylglycerol:sn-glycerol-3-phosphate 3-phosphatidyltransferase, EC 2.7.8.5
   H(+) + CMP + 3-(3-sn-phosphatidyl)-sn-glycerol 1-phosphate <-> a CDP-diacylglycerol + sn-glycerol 3-phosphate(2-)  (intracellular)
   Genes: RC1_1549 or RC1_1886 or MetaCyc_GHCM_1866_MONOMER
   KEGG R01801

22. Phosphatidylglycerophosphate phosphohydrolase, EC 3.1.3.27
   H2O + 3-(3-sn-phosphatidyl)-sn-glycerol 1-phosphate <-> sn-glycerol 3-phosphate(2-) + phosphate  (intracellular)
   KEGG R02029

Genes: RC1_1431, MetaCyc_GHCM_1412_MONOMER, RC1_2606, RC1_4095, RC1_1328, RC1_1526, MetaCyc_GHCM_1309_MONOMER, RC1_1051, MetaCyc_GHCM_1035_MONOMER, RC1_0289, RC1_2887, RC1_2941, RC1_2361, MetaCyc_GHCM_2339_MONOMER, RC1_0265, RC1_3579, RC1_1203, MetaCyc_GHCM_1185_MONOMER, MetaCyc_GHCM_3231_MONOMER, MetaCyc_GHCM_3554_MONOMER, RC1_1432, MetaCyc_GHCM_1413_MONOMER, RC1_1549, RC1_1886, MetaCyc_GHCM_1866_MONOMER, MetaCyc_GHCM_1537_MONOMER, MetaCyc_GHCM_783_MONOMER

Subsystem: Glycerophospholipid metabolism